One subsystem of SRR9205691.asm1 (Gibbons-Lab/2021_microbiome_course_data), a genome-scale metabolic model of an organism or community that the file does not name: 3 reactions and 2 genes.
The model file names no subsystems; reactions are grouped by the subsystem or pathway that their identifiers have in BiGG, VMH, KEGG or MetaCyc, so a group may be only a fragment of its pathway.

reaction | equation | compartment | EC | gene rule | PMID
Acetolactate synthase (step 2) | 2-(alpha-Hydroxyethyl)thiamine diphosphate + Pyruvate -> (S)-2-Acetolactate + Thiamine diphosphate | cytosol | - | k141_41_33 | -
Ketol-acid reductoisomerase | (S)-2-Aceto-2-hydroxybutanoate -> (R)-3-Hydroxy-3-methyl-2-oxopentanoate | cytosol | - | k141_41_35 | -
Ketol-acid reductoisomerase, (R)-2,3-Dihydroxy-3-methylpentanoate forming | (R)-3-Hydroxy-3-methyl-2-oxopentanoate + H+ + NADPH -> (R)-2,3-Dihydroxy-3-methylpentanoate + NADP+ | cytosol | - | k141_41_35 | -

Genes: k141_41_33, k141_41_35

Subsystem: Amino acid metabolism: Valine, Leucine and Isoleucine biosynthesis